Cardiolipin Biosynthesis CL(i-13:0/i-17:0/i-22:0/18:2(9Z,11Z)) (SMP0058798, PW059725)

Organism: Homo sapiens
Category: Disease

Summary:
Cardiolipin (CL) is an important component of the inner mitochondrial membrane where it constitutes about 20% of the total lipid composition. It is essential for the optimal function of numerous enzymes that are involved in mitochondrial energy metabolism. (Wikipedia) Cardiolipin biosynthesis occurs mainly in the mitochondria, but there also exists an alternative synthesis route for CDP-diacylglycerol that takes place in the endoplasmic reticulum. This second route may supplement this pathway. All membrane-localized enzymes are coloured dark green in the image. First, dihydroxyacetone phosphate (or glycerone phosphate) from glycolysis is used by the cytosolic enzyme glycerol-3-phosphate dehydrogenase [NAD(+)] to synthesize sn-glycerol 3-phosphate. Second, the mitochondrial outer membrane enzyme glycerol-3-phosphate acyltransferase esterifies an acyl-group to the sn-1 position of sn-glycerol 3-phosphate to form 1-acyl-sn-glycerol 3-phosphate (lysophosphatidic acid or LPA). Third, the enzyme 1-acyl-sn-glycerol-3-phosphate acyltransferase converts LPA into phosphatidic acid (PA or 1,2-diacyl-sn-glycerol 3-phosphate) by esterifying an acyl-group to the sn-2 position of the glycerol backbone. PA is then transferred to the inner mitochondrial membrane to continue cardiolipin synthesis. Fourth, magnesium-dependent phosphatidate cytidylyltransferase catalyzes the conversion of PA into CDP-diacylglycerol. Fifth, CDP-diacylglycerol--glycerol-3-phosphate 3-phosphatidyltransferase synthesizes phosphatidylglycerophosphate (PGP). Sixth, phosphatidylglycerophosphatase and protein-tyrosine phosphatase dephosphorylates PGP to form phosphatidylglycerol (PG). Last, cardiolipin synthase catalyzes the synthesis of cardiolipin by transferring a phosphatidyl group from a second CDP-diacylglycerol to PG. It requires a divalent metal cation cofactor. Newly synthesized cardiolipins undergo remodeling, a process carried out by the enzyme tafazzin. A mutated tafazzin gene disrupts this post-synthetic remodeling and causes Barth syndrome (BTHS), an X-linked human disease (PMID: 16973164). BTHS patients seem to lack acyl specificity and consequently, many potential cardiolipin species can exist (PMID: 16226238).

Reactions:
1. NADH + Dihydroxyacetone phosphate + Hydrogen Ion => NAD + Glycerol 3-phosphate; enzyme: Glycerol-3-phosphate dehydrogenase [NAD(+)], cytoplasmic (GPD1)
2. Isotridecanoyl-CoA + Glycerol 3-phosphate => Coenzyme A + LPA(i-13:0/0:0); enzyme: Glycerol-3-phosphate acyltransferase 1, mitochondrial (GPAM)
3. LPA(i-13:0/0:0) + Isoheptadecanoyl-CoA => Coenzyme A + PA(i-13:0/i-17:0); enzyme: 1-acyl-sn-glycerol-3-phosphate acyltransferase epsilon (AGPAT5)
4. Cytidine triphosphate + PA(i-13:0/i-17:0) => CDP-DG(i-13:0/i-17:0) + Pyrophosphate; enzyme: Phosphatidate cytidylyltransferase 2 (CDS2); EC 2.7.7.41
5. CDP-DG(i-13:0/i-17:0) + Glycerol 3-phosphate => Cytidine monophosphate + PGP(i-13:0/i-17:0); enzyme: CDP-diacylglycerol--glycerol-3-phosphate 3-phosphatidyltransferase, mitochondrial (PGS1); EC 2.7.8.5
6. Water + PGP(i-13:0/i-17:0) => PG(i-13:0/i-17:0) + Phosphate; enzyme: Phosphatidylglycerophosphatase and protein-tyrosine phosphatase 1 (PTPMT1)
7. PG(i-13:0/i-17:0) + CDP-DG(i-22:0/18:2(9Z,11Z)) => Cytidine monophosphate + CL(i-13:0/i-17:0/i-22:0/18:2(9Z,11Z)); enzyme: Cardiolipin synthase (CRLS1)

Linked pathways:
Glycolysis via Dihydroxyacetone phosphate

Proteins:
Phosphatidate cytidylyltransferase 2 (CDS2, O95674); Cardiolipin synthase (CRLS1, Q9UJA2); CDP-diacylglycerol--glycerol-3-phosphate 3-phosphatidyltransferase, mitochondrial (PGS1, Q32NB8); Glycerol-3-phosphate acyltransferase 1, mitochondrial (GPAM, Q9HCL2); Glycerol-3-phosphate dehydrogenase [NAD(+)], cytoplasmic (GPD1, P21695); Phosphatidylglycerophosphatase and protein-tyrosine phosphatase 1 (PTPMT1, Q8WUK0); 1-acyl-sn-glycerol-3-phosphate acyltransferase epsilon (AGPAT5, Q9NUQ2)

Metabolites:
CDP-DG(i-13:0/i-17:0); CDP-DG(i-22:0/18:2(9Z,11Z)); CL(i-13:0/i-17:0/i-22:0/18:2(9Z,11Z)); Coenzyme A; Cytidine monophosphate; Cytidine triphosphate; Dihydroxyacetone phosphate; Glycerol 3-phosphate; Hydrogen Ion; Isoheptadecanoyl-CoA; Isotridecanoyl-CoA; LPA(i-13:0/0:0); NAD; NADH; PA(i-13:0/i-17:0); PG(i-13:0/i-17:0); PGP(i-13:0/i-17:0); Phosphate; Pyrophosphate; Water

References:
PMID 16678169, PMID 21173190, PMID 22409430, PMID 18238778, PMID 16460752, PMID 24549054, PMID 7772607, PMID 14702039, PMID 17974005